One subsystem of Arabidopsis (sysbiolux/ISB705MetabolicNetworkModeling), a genome-scale metabolic model of Arabidopsis thaliana: 8 reactions and 14 genes.
The model file names no subsystems; reactions are grouped by the subsystem or pathway that their identifiers have in BiGG, VMH, KEGG or MetaCyc, so a group may be only a fragment of its pathway.

- 2 H2O2 <=> Oxygen + 2 H2O in the peroxisome. hydrogen-peroxide:hydrogen-peroxide oxidoreductase, encoded by CAT3 [AT1G20620] or CAT1 [AT1G20630] or CAT2 [AT4G35090].
- H2O2 + Glyoxylate <=> Oxygen + Glycolate in the peroxisome. Glycolate:oxygen 2-oxidoreductase, encoded by GOX2 [AT3G14415] or GOX3 [AT4G18360].
- CO2 + NADH <=> Formate + NAD+ in the peroxisome. Formate:NAD+ oxidoreductase, encoded by FDH [AT5G14780].
- H2O + 2-Phosphoglycolate <=> Orthophosphate + Glycolate in the periplasm. 2-Phosphoglycolate phosphohydrolase, no gene assigned.
- 2 H+ + 2-Phosphoglycolate + 3-Phospho-D-glycerate <=> D-Ribulose 1,5-bisphosphate + Oxygen in the periplasm. D-Ribulose 1,5-bisphosphate oxygenase, encoded by (RBCS1A [AT1G67090] and RBCS1A [AT1G67090]) and (RBCS3B [AT5G38410] and RBCS3B [AT5G38410]) and (RBCS2B [AT5G38420] and RBCS2B [AT5G38420]) and (RBCS1B [AT5G38430] and RBCS1B [AT5G38430]) and (rbcL [ARTHCP030] and rbcL [ARTHCP030]).
- NAD+ + Glycine + Tetrahydrofolate <=> H+ + CO2 + NADH + NH3 + 5,10-Methylenetetrahydrofolate in the cytoplasm. glycine synthase;, encoded by AT1G11860.
- NAD+ + Tetrahydrofolate + Glycine <=> H+ + CO2 + NADH + 5,10-Methylenetetrahydrofolate + NH3 in the mitochondrion. glycine synthase;, encoded by AT1G11860.
- 10 2-Oxoglutarate + 7 Reduced ferredoxin + 10 L-Glutamine <=> 20 L-Glutamate + 7 Oxidized ferredoxin in the periplasm. L-glutamate:ferredoxin oxidoreductase (transaminating), encoded by GLU2 [AT2G41220] or GLU1 [AT5G04140].

Subsystem: Glyoxylate and dicarboxylate metabolism